A KEGG organism pathway
Organism: Bacillus anthracis SVA11 (Prokaryotes > Bacteria > Bacilli > Bacillus)
Projected from a reference pathway through KEGG orthologs, so not all of it need apply to this organism.

[Reactions]
* Formamide => Ammonia. Formamide + H2O <=> Formate + Ammonia (R00524, EC 3.5.1.49). Catalysed by formamidase: BAPAT_3980.
* L-Aspartate => L-Asparagine. ATP + L-Aspartate + Ammonia <=> AMP + Diphosphate + L-Asparagine (R00483, EC 6.3.1.1). Catalysed by aspartate--ammonia ligase: BAPAT_1721.
* L-Asparagine => L-Aspartate. L-Asparagine + H2O <=> L-Aspartate + Ammonia (R00485, EC 3.5.1.1). Catalysed by L-asparaginase: BAPAT_1432, BAPAT_3009.
* 3-Cyano-L-alanine => gamma-Glutamyl-beta-cyanoalanine. 3-Cyano-L-alanine + L-Glutamate <=> gamma-Glutamyl-beta-cyanoalanine + H2O (R03970, EC 2.3.2.2). Catalysed by gamma-glutamyltranspeptidase / glutathione hydrolase: BAPAT_pXO20070.
* 3-Aminopropiononitrile => gamma-Glutamyl-beta-aminopropiononitrile. 3-Aminopropiononitrile + L-Glutamate <=> gamma-Glutamyl-beta-aminopropiononitrile + H2O (R03971, EC 2.3.2.2). Catalysed by gamma-glutamyltranspeptidase / glutathione hydrolase: BAPAT_pXO20070.
* Glycine <=> L-Serine. 5,10-Methylenetetrahydrofolate + Glycine + H2O <=> Tetrahydrofolate + L-Serine (R00945, EC 2.1.2.1). Catalysed by glycine hydroxymethyltransferase: BAPAT_5330.

Name of this pathway: Cyanoamino acid metabolism - Bacillus anthracis SVA11
KEGG pathway bans00460
Class: Metabolism > Metabolism of other amino acids
